A KEGG organism pathway
Organism: Pedobacter sp. PACM 27299 (Prokaryotes > Bacteria > Bacteroidota > Pedobacter)
Projected from a reference pathway through KEGG orthologs, so not all of it need apply to this organism.

[Reactions]
* L-Tryptophan => L-Formylkynurenine. L-Tryptophan + Oxygen <=> L-Formylkynurenine (R00678, EC 1.13.11.11). Catalysed by tryptophan 2,3-dioxygenase: AQ505_24790.
* 3-Hydroxy-L-kynurenine => 3-Hydroxyanthranilate. 3-Hydroxy-L-kynurenine + H2O <=> 3-Hydroxyanthranilate + L-Alanine (R02668, EC 3.7.1.3). Catalysed by kynureninase: AQ505_10340.
* Serotonin => N-Acetylserotonin. Acetyl-CoA + Serotonin <=> CoA + N-Acetylserotonin (R02911, EC 2.3.1.87). Catalysed by aralkylamine N-acetyltransferase: AQ505_19430.
* 3-Hydroxyanthranilate => Cinnavalininate. 2 3-Hydroxyanthranilate + 4 Oxygen <=> Cinnavalininate + 2 Superoxide + 2 Hydrogen peroxide + 2 H+ (R02670, EC 1.11.1.21, 1.11.1.6). Catalysed by catalase: katE (AQ505_10720), AQ505_20335; catalase-peroxidase: AQ505_15535.
* Indole-3-acetaldehyde => Indole-3-acetate. Indole-3-acetaldehyde + NAD+ + H2O <=> Indole-3-acetate + NADH + H+ (R02678, EC 1.2.1.3). Catalysed by aldehyde dehydrogenase (NAD+): AQ505_00595, AQ505_18645.
* L-Formylkynurenine => Formylanthranilate. L-Formylkynurenine + H2O <=> Formylanthranilate + L-Alanine (R03936, EC 3.7.1.3). Catalysed by kynureninase: AQ505_10340.
* L-Kynurenine => Anthranilate. L-Kynurenine + H2O <=> Anthranilate + L-Alanine (R00987, EC 3.7.1.3). Catalysed by kynureninase: AQ505_10340.
* 3-Hydroxykynurenamine => 4,8-Dihydroxyquinoline. 3-Hydroxykynurenamine + Oxygen <=> 4,8-Dihydroxyquinoline + Ammonia + Hydrogen peroxide (R04907, EC 1.4.3.4). Catalysed by monoamine oxidase: AQ505_06010.
* 2-Oxoadipate => Glutaryl-CoA. 2-Oxoadipate + CoA + NAD+ <=> Glutaryl-CoA + CO2 + NADH + H+ (R01933, EC 1.2.1.-). Catalysed by dihydrolipoyl dehydrogenase: AQ505_06300, AQ505_02955; 2-oxoglutarate dehydrogenase E2 component (dihydrolipoamide succinyltransferase): AQ505_02935, AQ505_09235.
* Glutaryl-CoA => Crotonoyl-CoA. Glutaryl-CoA + Electron-transferring flavoprotein <=> Crotonoyl-CoA + Reduced electron-transferring flavoprotein + CO2 (R02488, EC 1.3.8.6). Catalysed by glutaryl-CoA dehydrogenase: AQ505_21640, AQ505_17485.
* Acetoacetyl-CoA => Acetyl-CoA. 2 Acetyl-CoA <=> CoA + Acetoacetyl-CoA (R00238, EC 2.3.1.9). Catalysed by acetyl-CoA C-acetyltransferase: AQ505_06990.
* 5-Hydroxykynurenamine => 4,6-Dihydroxyquinoline. 5-Hydroxykynurenamine + H2O + Oxygen <=> 4,6-Dihydroxyquinoline + Ammonia + Hydrogen peroxide + H2O (R04908, EC 1.4.3.4). Catalysed by monoamine oxidase: AQ505_06010.
* Serotonin => 5-Hydroxyindoleacetaldehyde. Serotonin + H2O + Oxygen <=> 5-Hydroxyindoleacetaldehyde + Ammonia + Hydrogen peroxide (R02908, EC 1.4.3.4). Catalysed by monoamine oxidase: AQ505_06010.
* 5-Hydroxyindoleacetaldehyde => 5-Hydroxyindoleacetate. 5-Hydroxyindoleacetaldehyde + NAD+ + H2O <=> 5-Hydroxyindoleacetate + H+ + NADH (R04903, EC 1.2.1.3). Catalysed by aldehyde dehydrogenase (NAD+): AQ505_00595, AQ505_18645.
* Tryptamine => Indole-3-acetaldehyde. Tryptamine + H2O + Oxygen <=> Indole-3-acetaldehyde + Ammonia + Hydrogen peroxide (R02173, EC 1.4.3.4). Catalysed by monoamine oxidase: AQ505_06010.

The pathway described above: Tryptophan metabolism - Pedobacter sp. PACM 27299
KEGG pathway pep00380
Class: Metabolism > Amino acid metabolism
